Transport, solvent extrusion in an organism or community that the file does not name
Subsystem of SRR9275262.asm1 (Gibbons-Lab/2021_microbiome_course_data), a genome-scale metabolic model of an organism or community that the file does not name. It holds 17 reactions and 7 genes.
The model file names no subsystems; reactions are grouped by the subsystem or pathway that their identifiers have in BiGG, VMH, KEGG or MetaCyc, so a group may be only a fragment of its pathway.

reaction | equation | compartment | EC | gene rule | PMID
APCt5: Ampicilin  transport out via proton antiport TtgABC system  cytoplasmexternal | Ampicillin [cytosol] + H+ [periplasm] → Ampicillin [extracellular space] + H+ [cytosol] | several | - | k141_154_81 or (k141_100_11 and k141_100_12 and k141_145_15) | -
APCt6: Ampicilin  transport out via proton antiport TtgABC system  periplasmexternal | Ampicillin [periplasm] + H+ [periplasm] → Ampicillin [extracellular space] + H+ [cytosol] | several | - | k141_154_81 or (k141_100_11 and k141_100_12 and k141_145_15) | -
CMt2ex: Chloramphenicol extrusion | Chloramphenicol [cytosol] + H+ [periplasm] → Chloramphenicol [extracellular space] + H+ [cytosol] | several | - | k141_154_81 or (k141_100_11 and k141_100_12 and k141_145_15) | -
CMtexabc: Chloramphenicol extrusion via ABC system | ATP [cytosol] + Chloramphenicol [cytosol] + H2O [cytosol] → ADP [cytosol] + Chloramphenicol [extracellular space] + H+ [cytosol] + Phosphate [cytosol] | several | - | k141_30_102 | -
FALDep: Formaldehyde extrusion pump | Formaldehyde [cytosol] + H+ [periplasm] → Formaldehyde [extracellular space] + H+ [cytosol] | several | - | k141_100_12 and k141_133_52 and k141_145_15 | -
FALDtpp2: Formaldehyde extrusion  pp | Formaldehyde [cytosol] + H+ [periplasm] → Formaldehyde [periplasm] + H+ [cytosol] | several | - | k141_9_49 | -
IND3ACtpp: Indole 3 acetic acid export  periplasm | H+ [periplasm] + Indole 3 acetate [cytosol] → H+ [cytosol] + Indole 3 acetate [periplasm] | several | - | - | -
INDOLEt5: Indole transport out via proton antiport  cytosolexternal | H+ [periplasm] + Indole [cytosol] → H+ [cytosol] + Indole [extracellular space] | several | - | k141_154_81 or (k141_100_11 and k141_100_12 and k141_145_15) | -
INDOLEt6: Indole transport out via proton antiport  periplasmexternal | H+ [periplasm] + Indole [periplasm] → H+ [cytosol] + Indole [extracellular space] | several | - | k141_154_81 or (k141_100_11 and k141_100_12 and k141_145_15) | -
MXYLt5: M xylene  transport out via proton antiport  cytosolexternal | H+ [periplasm] + M-Xylene [cytosol] → H+ [cytosol] + M-Xylene [extracellular space] | several | - | k141_154_81 or (k141_100_11 and k141_100_12 and k141_145_15) | -
MXYLt6: M xylene transport out via proton antiport  periplasmexternal | H+ [periplasm] + M-Xylene [periplasm] → H+ [cytosol] + M-Xylene [extracellular space] | several | - | k141_154_81 or (k141_100_11 and k141_100_12 and k141_145_15) | -
PEALtabc: Phenylethanol extrusiont via ABC system | ATP [cytosol] + H2O [cytosol] + Phenylethyl alcohol [cytosol] → ADP [cytosol] + H+ [cytosol] + Phenylethyl alcohol [extracellular space] + Phosphate [cytosol] | several | - | k141_30_102 | -
PXYLt5: P xylene  transport out via proton antiport  cytosolexternal | H+ [periplasm] + P-methyltoluene [cytosol] → H+ [cytosol] + P-methyltoluene [extracellular space] | several | - | k141_154_81 or (k141_100_11 and k141_100_12 and k141_145_15) | -
PXYLt6: P xylene transport out via proton antiport  periplasmexternal | H+ [periplasm] + P-methyltoluene [periplasm] → H+ [cytosol] + P-methyltoluene [extracellular space] | several | - | k141_154_81 or (k141_100_11 and k141_100_12 and k141_145_15) | -
TOLt5: Toluene  transport out via proton antiport  cytosolexternal | H+ [periplasm] + Toluene [cytosol] → H+ [cytosol] + Toluene [extracellular space] | several | - | k141_154_81 or (k141_100_11 and k141_100_12 and k141_145_15) | -
TOLt6: Toluene transport out via proton antiport  periplasmexternal | H+ [periplasm] + Toluene [periplasm] → H+ [cytosol] + Toluene [extracellular space] | several | - | k141_154_81 or (k141_100_11 and k141_100_12 and k141_145_15) | -
TTRCYCt5: Tetracycline transport via TtgABC  system | H+ [periplasm] + Tetracycline [cytosol] → H+ [cytosol] + Tetracycline [extracellular space] | several | - | k141_154_81 or (k141_100_11 and k141_100_12 and k141_145_15) | -